model (SysBioInra/RBApy): genome-scale metabolic model of Arabidopsis thaliana
File model.xml in the GitHub repository SysBioInra/RBApy.

The model has 1607 reactions, 1782 metabolites and 1409 genes. Metabolites by compartment: cytosol 1480, plastid 117, peroxisome 60, mitochondrion 54, biomass 47, external 18, vacuole 5, accumulation 1.

Subsystems (reactions, genes):
- Purine metabolism: 102, 148
- Pyrimidine metabolism: 74, 26
- Fatty acid biosynthesis: 72, 22
- Biosynthesis of steroids: 54, 115
- Flavonoid biosynthesis: 47, 18
- Carbon fixation: 44, 71
- Starch and sucrose metabolism: 42, 100
- Fatty acid metabolism: 35, 28
- Glycolysis / Gluconeogenesis: 33, 60
- Pyruvate metabolism: 33, 57
- Valine, leucine and isoleucine degradation: 32, 31
- Glycine, serine and threonine metabolism: 30, 40
- Glutamate metabolism: 29, 31
- Pentose phosphate pathway: 29, 41
- Glycerophospholipid metabolism: 28, 23
- Polyunsaturated fatty acid biosynthesis: 28, 18
- Arginine and proline metabolism: 27, 29
- Porphyrin and chlorophyll metabolism: 25, 24
- Nitrogen metabolism: 23, 34
- Galactose metabolism: 23, 25
- Citrate cycle (TCA cycle): 23, 33
- Urea cycle and metabolism of amino groups: 22, 18
- Methionine metabolism: 21, 27
- N-Glycan biosynthesis: 21, 43
- Aminoacyl-tRNA biosynthesis: 21, 31
- Alanine and aspartate metabolism: 20, 34
- Tryptophan metabolism: 20, 43
- Fructose and mannose metabolism: 20, 54
- Diterpenoid biosynthesis: 20, 11
- Glyoxylate and dicarboxylate metabolism: 19, 25
- Metabolism of xenobiotics by cytochrome P450: 19, 17
- pathway not found: 19, 44
- alpha-Linolenic acid metabolism: 19, 20
- Butanoate metabolism: 18, 33
- Valine, leucine and isoleucine biosynthesis: 18, 29
- Phenylalanine, tyrosine and tryptophan biosynthesis: 18, 33
- Tyrosine metabolism: 18, 24
- Folate biosynthesis: 18, 27
- Stilbene, coumarine and lignin biosynthesis: 18, 157
- Carotenoid biosynthesis - General: 17, 6
- Glutathione metabolism: 16, 33
- One carbon pool by folate: 16, 17
- Brassinosteroid biosynthesis: 16, 6
- Propanoate metabolism: 15, 22
- Histidine metabolism: 15, 24
- Ubiquinone biosynthesis: 15, 73
- Selenoamino acid metabolism: 15, 29
- Ascorbate and aldarate metabolism: 14, 20
- Lysine degradation: 14, 18
- Lysine biosynthesis: 14, 12
- Glycerolipid metabolism: 14, 36
- Phosphatidylinositol signaling system: 13, 24
- Pantothenate and CoA biosynthesis: 12, 7
- Aminosugars metabolism: 12, 14
- Reductive carboxylate cycle (CO2 fixation): 12, 26
- Nucleotide sugars metabolism: 12, 20
- Cysteine metabolism: 12, 20
- Inositol phosphate metabolism: 12, 25
- Nicotinate and nicotinamide metabolism: 11, 67
- beta-Alanine metabolism: 11, 15
- Benzoate degradation via CoA ligation: 11, 18
- Cyanoamino acid metabolism: 11, 21
- Limonene and pinene degradation: 11, 86
- Pentose and glucuronate interconversions: 10, 32
- Riboflavin metabolism: 9, 8
- Sulfur metabolism: 9, 9
- Terpenoid biosynthesis: 9, 17
- Sphingolipid metabolism: 9, 78
- Phenylpropanoid biosynthesis: 9, 73
- Cofactors and Vitamins Pool: 8, 0
- Thiamine metabolism: 8, 5
- Phenylalanine metabolism: 7, 81
- Biotin metabolism: 7, 6
- Bile acid biosynthesis: 7, 12
- Glycosphingolipid biosynthesis - neo-lactoseries: 7, 22
- 1- and 2-Methylnaphthalene degradation: 7, 10
- Coumarine and phenylpropanoid biosynthesis (Lignin subunit: 7, 12
- Beta oxidation: 7, 2
- Zeatin biosynthesis: 7, 14
- Synthesis and degradation of ketone bodies: 6, 6
- Methane metabolism: 6, 80
- Alkaloid biosynthesis II: 6, 21
- Streptomycin biosynthesis: 6, 10
- Lipopolysaccharide biosynthesis: 6, 3
- Peptidoglycan biosynthesis: 6, 5
- Phosphate transporter/Dicarboxylate translocator: 5, 2
- Vitamin B6 metabolism: 5, 5
- Benzoate degradation via hydroxylation: 5, 2
- Fluorene degradation: 5, 74
- Androgen and estrogen metabolism: 5, 12
- Arachidonic acid metabolism: 5, 9
- Ether lipid metabolism New!: 5, 10
- Naphthalene and anthracene degradation: 5, 64
- Caffeine metabolism: 5, 2
- Oxygen transport: 4, 0
- Styrene degradation: 4, 4
- gamma-Hexachlorocyclohexane degradation: 4, 74
- Aminophosphonate metabolism: 4, 12
- 1,1,1-Trichloro-2,2-bis(4-chlorophenyl)ethane (DDT) degradation: 4, 6
- Lipoic acid metabolism: 4, 4
- Glycosaminoglycan degradation: 4, 5
- NH3 transport: 3, 2
- Citrate transporter: 3, 1
- Oxaloacetate transporter: 3, 0
- ATP transporter: 3, 1
- Proton transporter: 3, 0
- Inositol metabolism: 3, 2
- Alkaloid biosynthesis I: 3, 0
- Taurine and hypotaurine metabolism: 3, 1
- Monoterpenoid biosynthesis: 3, 2
- C21-Steroid hormone metabolism: 3, 1
- Glycosylphosphatidylinositol(GPI)-anchor biosynthesis: 3, 22
- Glycosphingolipid biosynthesis - globoseries: 3, 4
- coniferyl alcohol)): 3, 3
- Retinol metabolism: 3, 8
- Geraniol degradation: 3, 5
- Fluorobenzoate degradation: 3, 3
- H2O transport: 2, 1
- Maltose transporter: 2, 1
- Pyruvate transporter: 2, 0
- Malate transporter/Dicarboxylate translocator: 2, 2
- Glutamate transporter: 2, 1
- Serine transporter: 2, 0
- ADP transporter: 2, 0
- AMP transporter: 2, 0
- CoA: 2, 0
- H2O transporter: 2, 0
- Glutamine transporter: 2, 0
- Succinate transporter: 2, 0
- L-Ornithine transporter: 2, 0
- L-Citrulline transporter: 2, 0
- Malate transporter: 2, 2
- Sulfate transporter: 2, 0
- Glycolate transporter: 2, 0
- alpha-ketoglutarate translocator: 2, 1
- Glycerate transport: 2, 0
- (Transmembrane) Ascorbate and aldarate metabolism: 2, 2
- Phenylalanine, tyrosine and tryptophan biosynthesis (phenylalanine): 2, 0
- Indole and ipecac alkaloid biosynthesis: 2, 6
- Ethylbenzene degradation: 2, 6
- Nitrobenzene degradation: 2, 12
- Glycosphingolipid biosynthesis - ganglioseries: 2, 4
- Glycosphingolipid biosynthesis - lactoseries: 2, 1
- Caprolactam degradation: 2, 7
- Glycolysis: 2, 6
- Gluconeogenesis: 2, 0
- Valine, leucine and isoleucine biosynthesis (""""leucine""""): 2, 2
- Non enzymatic reaction: 2, 1
- Sinapyl alcohol)): 2, 2
- Glucose isomeres: 2, 0
- Oxidative phosphorilation (overall in mitochondria): 2, 0
- Ferredoxin transhydrogenase: 2, 5
- Anthocyanin biosynthesis: 2, 1
- Glucose drain: 1, 0
- Sucrose drain: 1, 0
- Cellulose drain: 1, 0
- Starch drain: 1, 0
- Xylose drain (Hemicellulose): 1, 0
- Glutamate drain: 1, 0
- Alanine drain: 1, 0
- Aspartate drain: 1, 0
- Glycine drain: 1, 0
- Serine drain: 1, 0
- Threonine drain: 1, 0
- Mehionine drain: 1, 0
- Cysteine drain: 1, 0
- Valine drain: 1, 0
- Leucine drain: 1, 0
- Isoleucine drain: 1, 0
- Glutamine drain: 1, 0
- Arginine drain: 1, 0
- Proline drain: 1, 0
- Lysine drain: 1, 0
- Histidine drain: 1, 0
- Phenylalanine drain: 1, 0
- Tyrosine drain: 1, 0
- Tryptophan drain: 1, 0
- Asparagine drain: 1, 0
- 4-Coumaryl alcohol drain: 1, 0
- Coniferyl alcohol drain: 1, 0
- Sinapyl alcohol drain: 1, 0
- Fructose drain: 1, 0
- FA biomass drain: 1, 0
- dATP drain: 1, 0
- dGTP drain: 1, 0
- dCTP drain: 1, 0
- dTTP drain: 1, 0
- ATP drain: 1, 0
- GTP drain: 1, 0
- CTP drain: 1, 0
- UTP drain: 1, 0
- Biomass synthesis (Leaf): 1, 0
- CO2 transport: 1, 0
- Nitrate assimilation (NO3): 1, 1
- Glutamate transport: 1, 0
- Glutamine transport: 1, 0
- Aspartate transport: 1, 0
- Alanine transport: 1, 0
- Serine transport: 1, 0
- H2S transport: 1, 0
- Sulfate transporter (SO4)-2: 1, 2
- Glucose transport: 1, 1
- Fructose transport: 1, 0
- photons: 1, 0
- Sucrose exported: 1, 1
- Phosphate transport: 1, 0
- Aspartate transporter: 1, 0
- alpha-ketoglutarate transporters: 1, 1
- Glycine transporter: 1, 0
- CO2 transporter: 1, 0
- Acetate transporter: 1, 0
- ThPP transporter: 1, 0
- Glucose translocator: 1, 0
- CO2 fixation: 1, 0
- phosphoenolpyruvate transporter: 1, 1
- 2-phosphoglycerate transporter: 1, 1
- alpha-D-Glucose 6-phosphate transporter: 1, 4
- Triose phosphate translocator (G3P): 1, 1
- Triose phosphate trasnlocator (glyceroneP): 1, 1
- Triose phosphate translocator (3-phosphoglycerate): 1, 1
- Nitrite transporter: 1, 0
- Fatty acid in plastid: 1, 0
- H2S transporter: 1, 0
- Nitrate transporter: 1, 1
- Sucrose transporter: 1, 1
- Glycine transport: 1, 0
- Glutamate translocator: 1, 0
- Fatty acid transporter(for beta oxidation): 1, 1
- Isocitrate transporter: 1, 0
- Phenylalanine, tyrosine and tryptophan biosynthesis Phenylalanine, tyrosine and tryptophan biosynthesis: 1, 7
- Novobiocin biosynthesis: 1, 0
- Reactions with no subsystem: 1, 1
- Phenylalanine, tyrosine and tryptophan biosynthesis Phenylalanine, tyrosine and tryptophan biosynthesis (phenylalanine): 1, 3
- Pyrophosphate hydrolysis: 1, 6
- Valine, leucine and isoleucine biosynthesis (""""leucine): 1, 0
- Nitrogen metabolism (precursor for arginine): 1, 0
- Phenylalanine, tyrosine and tryptophan biosynthesis (triptophan): 1, 0
- Phenylalanine, tyrosine and tryptophan biosynthesis (tyrosine): 1, 3
- One carbon pool by folate (histidine): 1, 1
- Purine metabolism (histidine): 1, 1
- 4comaryl alcohol)): 1, 2
- Sinapyl alcohol)) Phenylpropanoid biosynthesis: 1, 9
- ATP and NADPH generate from light (overall reaction in chloroplast): 1, 0
- TCA cycle: 1, 4
- Catalase/peroxidase: 1, 3
- Glycine, serine and threonine metabolism, photorespiration: 1, 0
- Glyoxylate and dicarboxylate metabolism, photorespiration: 1, 0
- Ascorbate and alderate metabolism: 1, 0
- Ether lipid metabolism: 1, 0
- 1,4-Dichlorobenzene degradation: 1, 1
- Sulfate assimilation: 1, 3